One subsystem of Bacteroides ovatus ATCC 8483 (cgj-tang/MAMBO_MCMC_run), a genome-scale metabolic model of Bacteroides ovatus ATCC 8483: 14 reactions and 16 genes.
The model file names no subsystems; reactions are grouped by the subsystem or pathway that their identifiers have in BiGG, VMH, KEGG or MetaCyc, so a group may be only a fragment of its pathway.

- H2O + L-Histidinol phosphate => L-Histidinol + phosphate in the cytosol. histidinol-phosphatase (EC 3.1.3.15), encoded by 411476.11.peg.1119 or 411476.11.peg.3588 or 411476.11.peg.4325.
- H2O + L-Histidinol + 2 NAD+ => 3 H+ + L-histidine + 2 NADH in the cytosol. histidinol dehydrogenase (EC 1.1.1.23), encoded by 411476.11.peg.1121.
- L-histidine => Ammonium + Urocanate in the cytosol. histidase (EC 4.3.1.3), encoded by 0000000.0.peg.1448 or 0000000.0.peg.633.
- H2O + Urocanate => 4-Imidazolone-5-propanoate in the cytosol. Urocanase (EC 2.7.4.14), encoded by 0000000.0.peg.637.
- 4-Imidazolone-5-propanoate + H2O => N-Formimidoyl-L-glutamate + H+ in the cytosol. Imidazolonepropionase (EC 3.5.2, 3.5.2.7), encoded by 0000000.0.peg.635.
- L-Histidinol + NAD+ <=> H+ + L-Histidinal + NADH in the cytosol. L-histidinol:NAD+ oxidoreductase, encoded by 0000000.0.peg.1121.
- H2O + L-Histidinal + NAD+ => 2 H+ + L-histidine + NADH in the cytosol. L-histidinal:NAD+ oxidoreductase, encoded by 0000000.0.peg.1121.
- ATP + alpha-D-Ribose 5-phosphate <=> AMP + H+ + 5-Phospho-alpha-D-ribose 1-diphosphate in the cytosol. phosphoribosylpyrophosphate synthetase (EC 2.7.6.1), encoded by 0000000.0.peg.223.
- ATP + 5-Phospho-alpha-D-ribose 1-diphosphate => Diphosphate + 1-(5-Phosphoribosyl)-ATP in the cytosol. ATP phosphoribosyltransferase (EC 2.4.2.17), encoded by 411476.11.peg.1122.
- H2O + 1-(5-Phosphoribosyl)-ATP => H+ + Diphosphate + 1-(5-Phosphoribosyl)-AMP in the cytosol. phosphoribosyl-ATP pyrophosphatase (EC 3.6.1.31), encoded by 0000000.0.peg.1244.
- H2O + 1-(5-Phosphoribosyl)-AMP => 1-(5-Phosphoribosyl)-5-[(5-phosphoribosylamino)methylideneamino]imidazole-4-carboxamide in the cytosol. phosphoribosyl-AMP cyclohydrolase (EC 3.5.4.19), encoded by 0000000.0.peg.1244.
- 1-(5-Phosphoribosyl)-5-[(5-phosphoribosylamino)methylideneamino]imidazole-4-carboxamide <=> 5-[(5-phospho-1-deoxyribulos-1-ylamino)methylideneamino]-1-(5-phosphoribosyl)imidazole-4-carboxamide in the cytosol. 1-(5-phosphoribosyl)-5-[(5-phosphoribosylamino)methylideneamino)imidazole-4-carboxamide isomerase (EC 5.3.1.16), encoded by 0000000.0.peg.1246.
- L-glutamine + 5-[(5-phospho-1-deoxyribulos-1-ylamino)methylideneamino]-1-(5-phosphoribosyl)imidazole-4-carboxamide => 5-Amino-1-(5-Phospho-D-ribosyl)imidazole-4-carboxamide + D-erythro-1-(Imidazol-4-yl)glycerol 3-phosphate + L-glutamate(1-) + H+ in the cytosol. Imidazole-glycerol-3-phosphate synthase (EC 2.4.2.-), encoded by 411476.11.peg.1247 or 411476.11.peg.2511 or 411476.11.peg.4333.
- D-erythro-1-(Imidazol-4-yl)glycerol 3-phosphate => H2O + 3-(Imidazol-4-yl)-2-oxopropyl phosphate in the cytosol. imidazoleglycerol-phosphate dehydratase (EC 4.2.1.19), encoded by 411476.11.peg.1119.

Genes: 411476.11.peg.1122, 0000000.0.peg.1448, 0000000.0.peg.633, 411476.11.peg.1121, 0000000.0.peg.1121, 411476.11.peg.1119, 411476.11.peg.3588, 411476.11.peg.4325, 411476.11.peg.1247, 411476.11.peg.2511, 411476.11.peg.4333, 0000000.0.peg.635, 0000000.0.peg.1244, 0000000.0.peg.1246, 0000000.0.peg.223, 0000000.0.peg.637

Subsystem: Histidine metabolism